1496.3079.PATRIC.KEGGprot.bhi (csbl/cdifficile_diet_interactions): Phenylalanine metabolism
Organism: an organism or community that the file does not name
13 reactions and 34 genes.
The model file names no subsystems; reactions are grouped by the subsystem or pathway that their identifiers have in BiGG, VMH, KEGG or MetaCyc, so a group may be only a fragment of its pathway.
Identifiers like mdv:C5Q96_00430 are KEGG genes, often of other species, which seem to stand in for this genome's matching genes.

1. Phenylalanine Transaminase (rxn38254_c), EC 2.6.1.1, 2.6.1.5, 2.6.1.57
   L-Glutamate + Phenylpyruvate <-> 2-Oxoglutarate + L-Phenylalanine  (cytosol)
   Genes: mdv:C5Q96_00430 or cdf:CD630_15490 or cdf:CD630_23820 or tep:TepRe1_2041 or cdf:CD630_01070 or pdc:CDIF630_03092 or cdf:CD630_13390 or cdf:CD630_22000

2. L-Phenylalanine:oxygen 2-oxidoreductase (decarboxylating) (rxn00489_c), EC 1.11.1.21, 1.11.1.7, 1.13.12.9
   O2 + L-Phenylalanine -> 2-Phenylacetamide + H2O + CO2  (cytosol)

3. 2-phenylacetamide amidohydrolase (rxn32389_c), EC 3.5.1.4
   2-Phenylacetamide + H2O + H+ <-> PACT + NH3  (cytosol)
   Genes: fbt:D770_25305 or lagg:B0E33_10030 or vei:Veis_0353

4. Phenylacetate-Coa Ligase (rxn30045_c), EC 6.2.1.30
   ATP + CoA + PACT -> Phenylacetyl-CoA + PPi + AMP + 2 H+  (cytosol)
   Genes: dwd:DSCW_47150 or dba:Dbac_1405 or dalk:DSCA_28400

5. Phenylpropanoate:NAD+ delta2-oxidoreductase (rxn01610_c), EC 1.3.1.31
   (E)-Cinnamate + NADH + H+ <-> Phenylpropanoate + NAD  (cytosol)
   Genes: tep:TepRe1_1798 or twi:Thewi_0323

6. 3-phenylpropanoate,NADH:oxygen oxidoreductase (2,3-hydroxylating) (rxn04597_c), EC 1.14.12.19
   NADH + O2 + H+ + Phenylpropanoate -> cis-3-(3-carboxyethyl)-3,5-cyclohexadiene-1,2-diol + NAD  (cytosol)
   Genes: mten:GWK48_09685

7. N-Benzoylglycine amidohydrolase (rxn01037_c), EC 3.5.1.32
   Hippurate + H2O <-> Glycine + Benzoate  (cytosol)
   Genes: ngg:RG540_CH38170 or rjg:CCGE525_33350 or cjj:CJJ81176_1004 or sht:KO02_09355 or roy:G3A56_12125 or ngl:RG1141_CH37520 or neo:CYG48_17335 or cpau:EHF44_05290 or ear:CCG31310 or bage:BADSM9389_38660 or bapi:BBC0122_000750

8. Acetaldehyde Dehydrogenase (Acetylating) (rxn32711_c), EC 1.2.1.10
   NAD + CoA + Acetaldehyde <-> NADH + Acetyl-CoA + H+  (cytosol)
   Genes: pdc:CDIF630_02121 or cdf:CD630_03340 or pdc:CDIF630_03250

9. Succinyl-CoA:acetyl-CoA C-acyltransferase (rxn00598_c), EC 2.3.1.-, 2.3.1.16, 2.3.1.174
   Acetyl-CoA + Succinyl-CoA <-> 3-Oxoadipyl-CoA + CoA  (cytosol)

10. 3-Hydroxyadipyl-Coa Dehydrogenase (rxn37809_c), EC 1.1.1.157, 1.1.1.35
   (3S)-3-Hydroxyadipyl-CoA + NAD <-> 3-Oxoadipyl-CoA + NADH + H+  (cytosol)
   Genes: cdf:CD630_10580

11. Phenylpyruvate Dioxygenase (rxn38314_c), EC 1.13.11.27
   O2 + Phenylpyruvate -> 2-Hydroxyphenylacetate + CO2  (cytosol)
   Genes: eta:ETA_15010

12. Caffeoyl-CoA O-methyltransferase (rxn33688_c), EC 2.1.1.104
   Caffeoyl-CoA + S-Adenosyl-L-methionine <-> Feruloyl-CoA + S-Adenosyl-homocysteine + H+  (cytosol)
   Genes: bce:BC4378

13. trans-Cinnamate,NADH:oxygen oxidoreductase (2,3-hydroxylating) (rxn04598_c), EC 1.14.12.19
   NADH + O2 + H+ + (E)-Cinnamate -> cis-3-(3-Carboxyethenyl)-3,5-cyclohexadiene-1,2-diol + NAD  (cytosol)
   Genes: mten:GWK48_09685